1091045.3 (emmamglass/PATHGENN): Chloroalkane and chloroalkene degradation
Organism: Cutibacterium acnes subsp. defendens ATCC 11828
4 reactions and 7 genes.
The model file names no subsystems; reactions are grouped by the subsystem or pathway that their identifiers have in BiGG, VMH, KEGG or MetaCyc, so a group may be only a fragment of its pathway.
Gene identifiers with a prefix, such as bul:BW21_1944, appear to be sequence matches in KEGG and can belong to other species.

- cis-3-Chloro-2-propene-1-ol + NAD ⇌ cis-3-Chloroallyl aldehyde + NADH + H+ in the cytosol. cis-3-Chloro-2-propene-1-ol:NAD+ oxidoreductase (EC 1.1.1.1), encoded by bul:BW21_1944 or cma:Cmaq_1719 or msg:MSMEI_6651 or wei:EQG49_11970 or reh:H16_B1699.
- H2O + cis-3-Chloroallyl aldehyde → cis-3-Chloroacrylic acid + 3 H+ in the cytosol. rxn06890 (EC 1.2.1.3), encoded by sld:T261_0279.
- 2-Chloroethanal + H2O + NAD ⇌ Chloroacetic acid + NADH + 2 H+ in the cytosol. Chloroacetaldehyde:NAD+ oxidoreductase (EC 1.2.1.-, 1.2.1.3), encoded by sld:T261_0279.
- Ethyne + H2O + ATP + H+ + Reducedferredoxin ⇌ Ethylene + ADP + Phosphate + Oxidizedferredoxin in the cytosol. Reduced Ferredoxin:Acetylene Oxidoreductase (Atp-Hydrolysing) (EC 1.18.6.1), encoded by dfg:B0537_10010.